Arginine and proline metabolism in an organism or community that the file does not name
Subsystem of YK0001 (franciscozorrilla/melanie_screen_GEMs), a genome-scale metabolic model of an organism or community that the file does not name. It holds 23 reactions and 17 genes.
The model file names no subsystems; reactions are grouped by the subsystem or pathway that their identifiers have in BiGG, VMH, KEGG or MetaCyc, so a group may be only a fragment of its pathway.

reaction | equation | compartment | EC | gene rule | PMID
ACODA: Acetylornithine deacetylase | N2-Acetyl-L-ornithine + H2O => Acetate + Ornithine | cytosol | 3.5.1.16 | NZ_CP059048_1_443 | -
OCBT: Ornithine carbamoyltransferase | Carbamoyl phosphate + Ornithine <=> L-Citrulline + H+ + Phosphate | cytosol | 2.1.3.3 | NZ_CP059048_1_1721 or NZ_CP059048_1_2086 | -
ARGSS: Argininosuccinate synthase | L-Aspartate + ATP + L-Citrulline => AMP + N(omega)-(L-Arginino)succinate + H+ + Diphosphate | cytosol | 6.3.4.5 | NZ_CP059048_1_88 | -
ARGSL: Argininosuccinate lyase | N(omega)-(L-Arginino)succinate <=> L-Arginine + Fumarate | cytosol | 4.3.2.1 | NZ_CP059048_1_89 | -
ADMDC: Adenosylmethionine decarboxylase | S-Adenosyl-L-methionine + H+ => S-Adenosylmethioninamine + CO2 | cytosol | 4.1.1.50 | - | -
SPMS: Spermidine synthase | S-Adenosylmethioninamine + Putrescine => 5-Methylthioadenosine + H+ + Spermidine | cytosol | 2.5.1.16 | - | -
MTAN: Methylthioadenosine nucleosidase | 5-Methylthioadenosine + H2O => 5-Methylthio-D-ribose + Adenine | cytosol | 3.2.2.9 | NZ_CP059048_1_1908 | -
MTRK: 5-methylthioribose kinase | 5-Methylthio-D-ribose + ATP => ADP + H+ + 5-Methylthio-5-deoxy-D-ribose 1-phosphate | cytosol | 2.7.1.100 | - | -
MTRI: 5-methylthioribose-1-phosphate isomerase | 5-Methylthio-5-deoxy-D-ribose 1-phosphate <=> 5-Methylthio-5-deoxy-D-ribulose 1-phosphate | cytosol | 5.3.1.23 | - | -
MDRPD: 5-Methylthio-5-deoxy-D-ribulose 1-phosphate dehydratase | 5-Methylthio-5-deoxy-D-ribulose 1-phosphate => H2O + 2,3-diketo-5-methylthio-1-phosphopentane | cytosol | 4.2.1.109 | - | -
DKMPPD3: 2,3-diketo-5-methylthio-1-phosphopentane degradation reaction | 3 H2O + 2 NAD+ + 2,3-diketo-5-methylthio-1-phosphopentane => Formate + 4 H+ + 2 NADH + Phosphate + 2-keto-4-methylthiobutyrate | cytosol | - | - | -
UNK3: 2-keto-4-methylthiobutyrate transamination | L-Glutamate + 2-keto-4-methylthiobutyrate => 2-Oxoglutarate + L-Methionine | cytosol | 2.6.1.5, 2.6.1.57 | NZ_CP059048_1_1865 | -
ACOTA: Acetylornithine transaminase | N2-Acetyl-L-ornithine + 2-Oxoglutarate <=> N-Acetyl-L-glutamate 5-semialdehyde + L-Glutamate | cytosol | 2.6.1.11 | NZ_CP059048_1_720 | -
AGPR: N-acetyl-g-glutamyl-phosphate reductase | N-Acetyl-L-glutamate 5-semialdehyde + NADP+ + Phosphate <=> N-Acetyl-L-glutamyl 5-phosphate + H+ + NADPH | cytosol | 1.2.1.38 | NZ_CP059048_1_718 | -
NACODA: N-acetylornithine deacetylase | N-Acetyl-L-glutamate 5-semialdehyde + H2O => Acetate + L-Glutamate 5-semialdehyde | cytosol | - | NZ_CP059048_1_443 | -
G5SADs: L-glutamate 5-semialdehyde dehydratase (spontaneous) | L-Glutamate 5-semialdehyde => 1-Pyrroline-5-carboxylate + H+ + H2O | cytosol | - | none (spontaneous) | -
P5CR: Pyrroline-5-carboxylate reductase | 1-Pyrroline-5-carboxylate + 2 H+ + NADPH => NADP+ + L-Proline | cytosol | 1.5.1.2 | NZ_CP059048_1_1504 or NZ_CP059048_1_1912 | -
P5CRx: Pyrroline-5-carboxylate reductase(nadh) | 1-Pyrroline-5-carboxylate + 2 H+ + NADH => NAD+ + L-Proline | cytosol | 1.5.99.8 | NZ_CP059048_1_1504 | -
ACGS: N-acetylglutamate synthase | Acetyl-CoA + L-Glutamate => N-Acetyl-L-glutamate + CoA + H+ | cytosol | 2.3.1.1 | NZ_CP059048_1_719 | -
ACGK: Acetylglutamate kinase | N-Acetyl-L-glutamate + ATP => N-Acetyl-L-glutamyl 5-phosphate + ADP | cytosol | 2.7.2.8 | NZ_CP059048_1_721 | -
GLU5K: Glutamate 5-kinase | ATP + L-Glutamate => ADP + L-Glutamate 5-phosphate | cytosol | 2.7.2.11 | NZ_CP059048_1_1570 | -
G5SD: Glutamate-5-semialdehyde dehydrogenase | L-Glutamate 5-phosphate + H+ + NADPH => L-Glutamate 5-semialdehyde + NADP+ + Phosphate | cytosol | 1.2.1.41 | NZ_CP059048_1_1569 | -
CBPS: Carbamoyl-phosphate synthase (glutamine-hydrolysing) | 2 ATP + L-Glutamine + H2O + Bicarbonate => 2 ADP + Carbamoyl phosphate + L-Glutamate + 2 H+ + Phosphate | cytosol | 6.3.5.5 | NZ_CP059048_1_1352 and NZ_CP059048_1_1562 | -